A KEGG organism pathway
Organism: Yersinia pestis Angola (Prokaryotes > Bacteria > Enterobacteria > Yersinia)
The steps and any description are KEGG's general ones. This genome's genes are matched to them by orthology.

Reaction sequence 1 (genes listed for only part of it)
1) UDP-N-acetyl-alpha-D-glucosamine => UDP-3-O-(3-hydroxytetradecanoyl)-N-acetylglucosamine. (3R)-3-Hydroxytetradecanoyl-[acyl-carrier protein] + UDP-N-acetyl-alpha-D-glucosamine <=> Acyl-carrier protein + UDP-3-O-(3-hydroxytetradecanoyl)-N-acetylglucosamine (R04567, EC 2.3.1.129). Catalysed by UDP-N-acetylglucosamine acyltransferase: lpxA (YpAngola_A3423).
2) UDP-3-O-(3-hydroxytetradecanoyl)-N-acetylglucosamine => UDP-3-O-(3-hydroxytetradecanoyl)-D-glucosamine. UDP-3-O-(3-hydroxytetradecanoyl)-N-acetylglucosamine + H2O <=> UDP-3-O-(3-hydroxytetradecanoyl)-D-glucosamine + Acetate (R04587, EC 3.5.1.108). Catalysed by UDP-3-O-[3-hydroxymyristoyl] N-acetylglucosamine deacetylase: lpxC (YpAngola_A2912).
3) UDP-3-O-(3-hydroxytetradecanoyl)-D-glucosamine => UDP-2,3-bis(3-hydroxytetradecanoyl)glucosamine. UDP-3-O-(3-hydroxytetradecanoyl)-D-glucosamine + (3R)-3-Hydroxytetradecanoyl-[acyl-carrier protein] <=> UDP-2,3-bis(3-hydroxytetradecanoyl)glucosamine + Acyl-carrier protein (R04550, EC 2.3.1.191). Catalysed by UDP-3-O-[3-hydroxymyristoyl] glucosamine N-acyltransferase: lpxD (YpAngola_A3425).
4) UDP-2,3-bis(3-hydroxytetradecanoyl)glucosamine => Lipid X. UDP-2,3-bis(3-hydroxytetradecanoyl)glucosamine + H2O <=> UMP + Lipid X (R04549, EC 3.6.1.54). Catalysed by UDP-2,3-diacylglucosamine hydrolase: lpxH (YpAngola_A1276).
5) UDP-2,3-bis(3-hydroxytetradecanoyl)glucosamine + Lipid X => Lipid A disaccharide. UDP-2,3-bis(3-hydroxytetradecanoyl)glucosamine + Lipid X <=> UDP + Lipid A disaccharide (R04606, EC 2.4.1.182). Catalysed by lipid-A-disaccharide synthase: lpxB (YpAngola_A3422).
6) Lipid A disaccharide => 2,3,2'3'-Tetrakis(3-hydroxytetradecanoyl)-D-glucosaminyl-1,6-beta-D-glucosamine 1,4'-bisphosphate. ATP + Lipid A disaccharide <=> ADP + 2,3,2'3'-Tetrakis(3-hydroxytetradecanoyl)-D-glucosaminyl-1,6-beta-D-glucosamine 1,4'-bisphosphate (R04657, EC 2.7.1.130). Catalysed by tetraacyldisaccharide 4'-kinase: lpxK (YpAngola_A1960).
7) 2,3,2'3'-Tetrakis(3-hydroxytetradecanoyl)-D-glucosaminyl-1,6-beta-D-glucosamine 1,4'-bisphosphate => 3-Deoxy-D-manno-octulosonyl-lipid IV(A). 2,3,2'3'-Tetrakis(3-hydroxytetradecanoyl)-D-glucosaminyl-1,6-beta-D-glucosamine 1,4'-bisphosphate + CMP-3-deoxy-D-manno-octulosonate <=> 3-Deoxy-D-manno-octulosonyl-lipid IV(A) + CMP (R04658, EC 2.4.99.12). Catalysed by 3-deoxy-D-manno-octulosonic-acid transferase: kdtA (YpAngola_A0061).
8) 3-Deoxy-D-manno-octulosonyl-lipid IV(A) => KDO2-lipid IVA. 3-Deoxy-D-manno-octulosonyl-lipid IV(A) + CMP-3-deoxy-D-manno-octulosonate <=> KDO2-lipid IVA + CMP (R05074, EC 2.4.99.13). Catalysed by 3-deoxy-D-manno-octulosonic-acid transferase: kdtA.
9) KDO2-lipid IVA => Lauroyl-KDO2-lipid IV(A). Reaction R05146. No gene is listed for this step.
10) Lauroyl-KDO2-lipid IV(A) => KDO2-lipid A. Tetradecanoyl-[acp] + Lauroyl-KDO2-lipid IV(A) <=> KDO2-lipid A + Acyl-carrier protein (R05075, EC 2.3.1.243). Catalysed by lauroyl-Kdo2-lipid IVA myristoyltransferase: msbB (YpAngola_A2415).

Further reactions
  1-Dephospho-KDO2-lipid A => 1-PEtN-KDO2-lipid A. Phosphatidylethanolamine + 1-Dephospho-KDO2-lipid A <=> Diacylglycerol + 1-PEtN-KDO2-lipid A (R12202, EC 2.7.8.43). Catalysed by lipid A ethanolaminephosphotransferase: YpAngola_A2563.
  Undecaprenyl phosphate alpha-L-Ara4N + 2,3,2'3'-Tetrakis(3-hydroxytetradecanoyl)-D-glucosaminyl-1,6-beta-D-glucosamine 1,4'-bisphosphate => Lipid IIA. Undecaprenyl phosphate alpha-L-Ara4N + 2,3,2'3'-Tetrakis(3-hydroxytetradecanoyl)-D-glucosaminyl-1,6-beta-D-glucosamine 1,4'-bisphosphate <=> Lipid IIA + di-trans,poly-cis-Undecaprenyl phosphate (R09773, EC 2.4.2.43). Catalysed by 4-amino-4-deoxy-L-arabinose transferase: arnT (YpAngola_A2608).
  Lipid IIA => Lipid IIB. Palmitoylphosphatidylcholine + Lipid IIA <=> 2-Acyl-sn-glycero-3-phosphocholine + Lipid IIB (R12206, EC 2.3.1.251). Catalysed by lipid IVA palmitoyltransferase: pagP (YpAngola_A1664).
  2,3,2'3'-Tetrakis(3-hydroxytetradecanoyl)-D-glucosaminyl-1,6-beta-D-glucosamine 1,4'-bisphosphate => Lipid IVB. Palmitoylphosphatidylcholine + 2,3,2'3'-Tetrakis(3-hydroxytetradecanoyl)-D-glucosaminyl-1,6-beta-D-glucosamine 1,4'-bisphosphate <=> 2-Acyl-sn-glycero-3-phosphocholine + Lipid IVB (R12187, EC 2.3.1.251). Catalysed by lipid IVA palmitoyltransferase: pagP.
  Undecaprenyl phosphate alpha-L-Ara4N + Lipid IVB => Lipid IIB. Undecaprenyl phosphate alpha-L-Ara4N + Lipid IVB <=> Lipid IIB + di-trans,poly-cis-Undecaprenyl phosphate (R12207, EC 2.4.2.43). Catalysed by 4-amino-4-deoxy-L-arabinose transferase: arnT.
  Deacyl-lipid IVA => Deacyl-lipid IVB. Palmitoylphosphatidylcholine + Deacyl-lipid IVA <=> 2-Acyl-sn-glycero-3-phosphocholine + Deacyl-lipid IVB (R12200, EC 2.3.1.251). Catalysed by lipid IVA palmitoyltransferase: pagP.
  KDO2-lipid IVA => (9Z)-Hexadec-9-enoyl-KDO2-lipid IV(A). Hexadecenoyl-[acyl-carrier protein] + KDO2-lipid IVA <=> (9Z)-Hexadec-9-enoyl-KDO2-lipid IV(A) + Acyl-carrier protein (R10906, EC 2.3.1.242). Catalysed by KDO2-lipid IV(A) palmitoleoyltransferase: htrB2 (YpAngola_A1232).
  (9Z)-Hexadec-9-enoyl-KDO2-lipid IV(A) => Palmitoleoyl-myristoyl-KDO2-lipid A. Tetradecanoyl-[acp] + (9Z)-Hexadec-9-enoyl-KDO2-lipid IV(A) <=> Palmitoleoyl-myristoyl-KDO2-lipid A + Acyl-carrier protein (R12197, EC 2.3.1.243). Catalysed by lauroyl-Kdo2-lipid IVA myristoyltransferase: msbB.
  Undecaprenyl phosphate alpha-L-Ara4N + KDO2-lipid A => alpha-Kdo-(2->4)-alpha-Kdo-(2->6)-[4-P-L-Ara4N]-lipid A. KDO2-lipid A + Undecaprenyl phosphate alpha-L-Ara4N <=> alpha-Kdo-(2->4)-alpha-Kdo-(2->6)-[4-P-L-Ara4N]-lipid A + di-trans,poly-cis-Undecaprenyl phosphate (R09781, EC 2.4.2.43). Catalysed by 4-amino-4-deoxy-L-arabinose transferase: arnT.
  KDO2-lipid A => KDO2-lipid A 1-diphosphate. di-trans,poly-cis-Undecaprenyl diphosphate + KDO2-lipid A <=> di-trans,poly-cis-Undecaprenyl phosphate + KDO2-lipid A 1-diphosphate (R11186, EC 2.7.4.29). Catalysed by Kdo2-lipid A phosphotransferase: YpAngola_A1502.
  KDO2-lipid A => PEtN-KDO2-lipid A. Phosphatidylethanolamine + KDO2-lipid A <=> 1,2-Diacyl-sn-glycerol + PEtN-KDO2-lipid A (R11204, EC 2.7.8.42). Catalysed by KDO II ethanolaminephosphotransferase: eptB (YpAngola_A4133).
  KDO2-lipid A => KDO2-lipid A 1-(2-aminoethyl diphosphate). Phosphatidylethanolamine + KDO2-lipid A <=> Diacylglycerol + KDO2-lipid A 1-(2-aminoethyl diphosphate) (R11555, EC 2.7.8.43). Catalysed by lipid A ethanolaminephosphotransferase: YpAngola_A2563.
  KDO2-lipid A 1-(2-aminoethyl diphosphate) => KDO2-lipid A 1,4'-bis(2-aminoethyl diphosphate). Phosphatidylethanolamine + KDO2-lipid A 1-(2-aminoethyl diphosphate) <=> Diacylglycerol + KDO2-lipid A 1,4'-bis(2-aminoethyl diphosphate) (R11557, EC 2.7.8.43). Catalysed by lipid A ethanolaminephosphotransferase: YpAngola_A2563.
  KDO2-lipid A => C16-KDO2-lipid A. Palmitoylphosphatidylcholine + KDO2-lipid A <=> 2-Acyl-sn-glycero-3-phosphocholine + C16-KDO2-lipid A (R12211, EC 2.3.1.251). Catalysed by lipid IVA palmitoyltransferase: pagP.
  D-Arabinose 5-phosphate => 3-Deoxy-D-manno-octulosonate 8-phosphate. 3-Deoxy-D-manno-octulosonate 8-phosphate + Orthophosphate <=> Phosphoenolpyruvate + D-Arabinose 5-phosphate + H2O (R03254, EC 2.5.1.55). Catalysed by 2-dehydro-3-deoxyphosphooctonate aldolase (KDO 8-P synthase): kdsA (YpAngola_A2456).
  3-Deoxy-D-manno-octulosonate 8-phosphate => 3-Deoxy-D-manno-octulosonate. 3-Deoxy-D-manno-octulosonate 8-phosphate + H2O <=> 3-Deoxy-D-manno-octulosonate + Orthophosphate (R03350, EC 3.1.3.45). Catalysed by 3-deoxy-D-manno-octulosonate 8-phosphate phosphatase (KDO 8-P phosphatase): kdsC (YpAngola_A1149).
  3-Deoxy-D-manno-octulosonate => CMP-3-deoxy-D-manno-octulosonate. CTP + 3-Deoxy-D-manno-octulosonate <=> Diphosphate + CMP-3-deoxy-D-manno-octulosonate (R03351, EC 2.7.7.38). Catalysed by 3-deoxy-manno-octulosonate cytidylyltransferase (CMP-KDO synthetase): kdsB (YpAngola_A1965).
  Sedoheptulose 7-phosphate <=> D-glycero-beta-D-manno-Heptose 7-phosphate (R05645, EC 5.3.1.28). Catalysed by D-sedoheptulose 7-phosphate isomerase: gmhA1 (YpAngola_A3320).
  D-glycero-beta-D-manno-Heptose 7-phosphate => D-glycero-beta-D-manno-Heptose 1,7-bisphosphate. ATP + D-glycero-beta-D-manno-Heptose 7-phosphate <=> ADP + D-glycero-beta-D-manno-Heptose 1,7-bisphosphate (R05646, EC 2.7.1.167). Catalysed by D-beta-D-heptose 7-phosphate kinase / D-beta-D-heptose 1-phosphate adenosyltransferase: hldE (YpAngola_A0292).
  D-glycero-beta-D-manno-Heptose 1,7-bisphosphate => D-glycero-beta-D-manno-Heptose 1-phosphate. D-glycero-beta-D-manno-Heptose 1,7-bisphosphate + H2O <=> D-glycero-beta-D-manno-Heptose 1-phosphate + Orthophosphate (R05647, EC 3.1.3.82). Catalysed by D-glycero-D-manno-heptose 1,7-bisphosphate phosphatase: gmhB (YpAngola_A3404).
  D-glycero-beta-D-manno-Heptose 1-phosphate => ADP-D-glycero-beta-D-manno-heptose. ATP + D-glycero-beta-D-manno-Heptose 1-phosphate <=> Diphosphate + ADP-D-glycero-beta-D-manno-heptose (R05644, EC 2.7.7.70). Catalysed by D-beta-D-heptose 7-phosphate kinase / D-beta-D-heptose 1-phosphate adenosyltransferase: hldE.
  ADP-D-glycero-beta-D-manno-heptose <=> ADP-L-glycero-beta-D-manno-heptose (R05176, EC 5.1.3.20). Catalysed by ADP-L-glycero-D-manno-heptose 6-epimerase: rfaD (YpAngola_A0064).
  Sedoheptulose 7-phosphate <=> D-glycero-alpha-D-manno-Heptose 7-phosphate (R09769, EC 5.3.1.28). Catalysed by D-sedoheptulose 7-phosphate isomerase: gmhA1.
  D-glycero-alpha-D-manno-Heptose 1,7-bisphosphate => D-glycero-alpha-D-manno-Heptose 1-phosphate. D-glycero-alpha-D-manno-Heptose 1,7-bisphosphate + H2O <=> D-glycero-alpha-D-manno-Heptose 1-phosphate + Orthophosphate (R09771, EC 3.1.3.83). Catalysed by D-glycero-D-manno-heptose 1,7-bisphosphate phosphatase: gmhB.
  D-Arabinose 5-phosphate <=> D-Ribulose 5-phosphate (R01530, EC 5.3.1.13). Catalysed by arabinose-5-phosphate isomerase: kdsD (YpAngola_A1148).
  3-Deoxy-D-manno-octulosonyl-lipid IV(A) + CMP-3-deoxy-D-manno-octulosonate <=> Di[3-deoxy-D-manno-octulosonyl]-lipid IV(A) + CMP (R06285, EC 2.4.99.13). Catalysed by 3-deoxy-D-manno-octulosonic-acid transferase: kdtA.

Other genes on the map
  rfaC (YpAngola_A0062): lipopolysaccharide heptosyltransferase I [K02841; EC 2.4.99.23]
  rfaF (YpAngola_A0063): lipopolysaccharide heptosyltransferase II [K02843; EC 2.4.99.24]
  YpAngola_A0852: putative lipopolysaccharide heptosyltransferase III [K02849; EC 2.4.99.25]

This pathway is Lipopolysaccharide biosynthesis - Yersinia pestis Angola.
KEGG pathway ypg00540
Class: Metabolism > Glycan biosynthesis and metabolism

Lipopolysaccharide (LPS) is the major component of the outer membrane of Gram-negative bacteria consisting of three domains: a hydrophobic anchor called lipid A, a non-repeating core oligosaccharide (OS) and a repetitive glycan polymer called O-antigen or O-polysaccharide (O-PS). The enzymes for the biosynthesis of lipid A are well conserved among Gram-negative bacterial species. The core OS connecting lipid A with O-antigen is divided into inner and outer parts. Five core types, K-12 and R1-R4, are identified in Escherichia coli, with the common inner part composed of Kdo (ketodeoxyoctulosonic acid) and Hep (heptose) residues and the outer part made of various sugar residues. O-antigen is the most variable part used for serotyping of pathogenic Escherichia coli, where about 170 types are known. All three domains are involved in toxicity, pathogenicity, antimicrobial resistance and other activities.
